One subsystem of output_orthofinder_from_IAI1 (PaulineGHG/aucomana), a genome-scale metabolic model of an organism or community that the file does not name: 4 reactions and 6 genes.

- β-D-fructofuranose + ATP => H+ + β-D-fructofuranose 6-phosphate + ADP in the cytosol. manno(fructo)kinase, encoded by (c0503) or (c4014 and c4021).
- D-glucopyranose 6-phosphate <=> β-D-fructofuranose 6-phosphate in the cytosol. glucosephosphate isomerase, encoded by c4991.
- α-D-glucopyranose 1-phosphate + H+ + UTP <=> UDP-α-D-glucose + diphosphate in the cytosol. glucose-1-phosphate uridylyltransferase, encoded by c1700.
- α-D-glucopyranose 1-phosphate <=> D-glucopyranose 6-phosphate in the cytosol. phosphoglucomutase, encoded by c0775.

Genes: c0503, c4014, c4021, c1700, c4991, c0775

Subsystem: sucrose degradation II (sucrose synthase)